Cell Envelope Biosynthesis in an organism or community that the file does not name
Subsystem of iHsaEC21 (MSBIDynamics/HMPV-Host-VBOF), a genome-scale metabolic model of an organism or community that the file does not name. It holds 4 reactions and 7 genes.
The model file names no subsystems; reactions are grouped by the subsystem or pathway that their identifiers have in BiGG, VMH, KEGG or MetaCyc, so a group may be only a fragment of its pathway.

1. glutamine-fructose-6-phosphate transaminase (GF6PTA), EC 2.6.1.16
   L-glutamine + D-Fructose 6-phosphate -> D-Glucosamine 6-phosphate + glutamate  (CCO-CYTOSOL)
   Genes: GFPT2 or GFPT1

2. myo-inositol 1-phosphatase (MI1PP), EC 3.1.3.25
   H2O + 1D-myo-Inositol 1-phosphate -> myo-inositol + Phosphate  (CCO-CYTOSOL)
   Genes: IMPA2 or IMPA1

3. UDP-N-acetylglucosamine diphosphorylase (UAGDP), EC 2.7.7.23
   N-Acetyl-D-glucosamine 1-phosphate + H+ + UTP -> Diphosphate + UDP-N-acetyl-D-glucosamine  (CCO-CYTOSOL)
   Genes: UAP1L1 or UAP1

4. UDPglucose 6-dehydrogenase (UDPGD), EC 1.1.1.22
   H2O + UDP-alpha-D-glucose + 2 Nicotinamide adenine dinucleotide -> UDP-D-glucuronate + 2 Nicotinamide adenine dinucleotide - reduced + 3 H+  (CCO-CYTOSOL)
   Genes: UGDH

Genes: GFPT2, GFPT1, IMPA2, IMPA1, UAP1L1, UAP1, UGDH